# Teichoic acid biosynthesis - Salmonella enterica subsp. enterica serovar Typhimurium 138736
KEGG pathway seni00552
Organism: Salmonella enterica subsp. enterica serovar Typhimurium 138736 (Prokaryotes > Bacteria > Enterobacteria > Salmonella)
Genes are placed on KEGG's reference pathway by orthology. The organism may not use every step.
Class: Metabolism > Glycan biosynthesis and metabolism

## Reactions
* di-trans,poly-cis-Undecaprenyl diphosphate => di-trans,poly-cis-Undecaprenyl phosphate. di-trans,poly-cis-Undecaprenyl diphosphate + H2O <=> di-trans,poly-cis-Undecaprenyl phosphate + Orthophosphate (R05627, EC 3.6.1.27). Catalysed by undecaprenyl-diphosphatase: CY43_16705; undecaprenyl-diphosphatase: CY43_04635.
* UDP-N-acetyl-D-glucosamine + di-trans,poly-cis-Undecaprenyl phosphate => N-Acetyl-alpha-D-glucosaminyl-diphospho-ditrans,octacis-undecaprenol. UDP-N-acetyl-D-glucosamine + di-trans,poly-cis-Undecaprenyl phosphate <=> N-Acetyl-alpha-D-glucosaminyl-diphospho-ditrans,octacis-undecaprenol + UMP (R12859, EC 2.7.8.33). Catalysed by UDP-GlcNAc:undecaprenyl-phosphate/decaprenyl-phosphate GlcNAc-1-phosphate transferase: CY43_20515.
